Bacterial secretion system - Klebsiella variicola KP5-1
KEGG pathway kpk03070
Organism: Klebsiella variicola KP5-1 (Prokaryotes > Bacteria > Enterobacteria > Klebsiella)
Projected from a reference pathway through KEGG orthologs, so not all of it need apply to this organism.
Class: Environmental Information Processing > Membrane transport

[Genes]
* A593_15210: general secretion pathway protein GspD [K02453]
* A593_15230: pullulanase [K02465]
* A593_15215: pullulanase [K02452]
* A593_15195: general secretion pathway protein GspG [K02456]
* A593_15190: pullulanase [K02457]
* A593_15185: general secretion pathway protein GspI [K02458]
* A593_15180: general secretion pathway protein GspJ [K02459]
* A593_15175: pullulanase [K02460]
* A593_15170: general secretion pathway protein GspL [K02461]
* A593_15165: general secretion pathway protein GspM [K02462]
* A593_15205: general secretion pathway protein GspE [K02454; EC 7.4.2.8]
* A593_15155: prepilin peptidase [K02464; EC 3.4.23.43, 2.1.1.-]
* secD (A593_16180): preprotein translocase subunit SecD [K03072]
* A593_16185: preprotein translocase subunit SecF [K03074]
* secE (A593_11885): preprotein translocase subunit SecE [K03073]
* secG (A593_08120): preprotein translocase subunit SecG [K03075]
* secY (A593_08685): preprotein translocase subunit SecY [K03076]
* yajC (A593_16175): preprotein translocase subunit YajC [K03210]
* A593_10720: membrane protein insertase [K03217]
* secA (A593_14915): preprotein translocase subunit SecA [K03070; EC 7.4.2.8]
* A593_14910: SecA regulator SecM [K13301]
* A593_09355: cell division protein FtsY [K03110]
* A593_09980: preprotein translocase subunit SecB [K03071]
* A593_04875: signal recognition particle [K03106; EC 3.6.5.4]
* A593_11770: preprotein translocase subunit TatA [K03116]
* A593_11775: preprotein translocase [K03117]
* A593_11780: twin-arginine protein translocation system subunit TatC [K03118]
* tatE (A593_17770): preprotein translocase subunit SecE [K03425]
* A593_21480: type IV secretion protein Rhs [K11904]
* A593_13560: Hcp1 family type VI secretion system effector [K11903]
* A593_21470: Hcp family T6SS protein CtsH1 [K11903]
* A593_22920: Hcp1 family type VI secretion system effector [K11903]
* A593_21570: type VI secretion protein [K11906]
* A593_00815: type VI secretion protein [K11906]
* A593_21540: type VI secretion protein VasK [K11891]
* A593_00830: type VI secretion protein VasK [K11891]
* A593_00880: type VI secretion system protein ImpK [K11892]
* A593_21460: membrane protein [K11892]
* A593_21475: ATPase [K11907]
